One subsystem of Model Exported from COBRA Toolbox (emilpaulitz/PCM), a genome-scale metabolic model of Arabidopsis thaliana: 4 reactions and 8 genes.

- O2, oxygen + Ribulose 1,5-bisphosphate + 3 rubisco carboxylation/oxygenation constraint => 2 H+, proton + 3-Phosphoglycerate + 2-Phosphoglycolate in the chloroplast. RuBisCO (EC 4.1.1.39), encoded by (rbcL [AtCg00490] and RBCS1A [At1g67090]) or (rbcL [AtCg00490] and RBCS3B [At5g38410]) or (rbcL [AtCg00490] and RBCS2B [At5g38420]) or (rbcL [AtCg00490] and RBCS1B [At5g38430]).
- H2O, water + 2-Phosphoglycolate => Orthophosphate + Glycolate in the chloroplast. 2-phosphoglycolate phosphohydrolase (EC 3.1.3.18), encoded by PGLP1 [At5g36700] or AT5G36790 [At5g36790].
- NADH + Hydroxypyruvate => NAD+ + Glycerate in the chloroplast. D-glycerate:NAD+ 2-oxidoreductase (EC 1.1.1.26, 1.1.1.29, 1.1.1.81), no gene assigned. Imported from aragem model, gpr from Uniprot
- Adenosine 5-triphosphate + Glycerate => Adenosine 5-diphosphate + H+, proton + 3-Phosphoglycerate in the chloroplast. GCEA kinase (EC 2.7.1.31), encoded by AT1G80380 [At1g80380].

Subsystem: MetaCyc:photorespiration III